Transport, extracellular in Bacillus cereus TIAC219 (part 1 of 2)
Subsystem of AGORA2 Bacillus cereus TIAC219, a genome-scale metabolic model of Bacillus cereus TIAC219, version 2.01. It holds 202 reactions and 240 genes.

- 2-Hydroxyphenylacetate [extracellular space] + H+ [extracellular space] <-> 2-Hydroxyphenylacetate [cytosol] + H+ [cytosol]. 2-Hydroxyphenylacetate transport in via proton symport reversible, no gene assigned.
- 2-Oxobutanoate [extracellular space] + H+ [extracellular space] <-> 2-Oxobutanoate [cytosol] + H+ [cytosol]. 2-Oxobutanoate transport via proton symport, reversible, no gene assigned.
- 5-Aminosalicylic Acid (Mesalamine) [extracellular space] <-> 5-Aminosalicylic Acid (Mesalamine) [cytosol]. 5-aminosalicylic acid permease, no gene assigned.
- 5-Fluorouracil [extracellular space] <-> 5-Fluorouracil [cytosol]. 5-Fluorouracil transport via Faciliated Diffusion, encoded by 718222.3.4347.peg.
- 4-Aminobutanoate [extracellular space] + H+ [extracellular space] <-> 4-Aminobutanoate [cytosol] + H+ [cytosol]. Transport of 4-Aminobutyrate  via Proton Symport, Reversible, encoded by IAY_RS04185.
- N-Acetyl-5-Aminosalicylic Acid [cytosol] <-> N-Acetyl-5-Aminosalicylic Acid [extracellular space]. N-Acetyl-5-Aminosalicylic Acid permease, no gene assigned.
- Acetoacetate [extracellular space] + H+ [extracellular space] <-> Acetoacetate [cytosol] + H+ [cytosol]. Acetoacetate Transport via Proton Symport, encoded by IAY_RS02025.
- Acetaldehyde [extracellular space] <-> Acetaldehyde [cytosol]. Acetaldehyde Reversible Transport, no gene assigned.
- N-acetyl-D-glucosamine [extracellular space] + Phosphoenolpyruvate [cytosol] -> N-acetyl-D-glucosamine 6-phosphate(2-) [cytosol] + Pyruvate [cytosol]. N-Acetyl-D-glucosamine transport via PEP:Pyr PTS (EC 2.7.1.69), encoded by (IAY_RS30390 or IAY_RS06080) and IAY_RS06070 and (IAY_RS06080 or IAY_RS30390) and unknown gene.
- H+ [extracellular space] + Pyruvate [extracellular space] <-> H+ [cytosol] + Pyruvate [cytosol]. Transport of Pyruvate Reversible via Proton Symport, no gene assigned.
- N-Acetylisoniazid [cytosol] <-> N-Acetylisoniazid [extracellular space]. N-Acetylisoniazid permease, no gene assigned.
- (R)-Acetoin [extracellular space] <-> (R)-Acetoin [cytosol]. R acetoin diffusion, no gene assigned.
- Acetate [extracellular space] <-> Acetate [cytosol]. acetate transporter, no gene assigned.
- Adenosine [extracellular space] + H+ [extracellular space] <-> Adenosine [cytosol] + H+ [cytosol]. Adenosine Transport Cnt3, encoded by IAY_RS11035.
- Adenosylcobalamin [extracellular space] + ATP [cytosol] + H2O [cytosol] -> Adenosylcobalamin [cytosol] + ADP [cytosol] + H+ [cytosol] + phosphate [cytosol]. Adenosylcobalamin transport via ABC system, encoded by 718222.3.1591_54.peg.
- L-alanyl-L-aspartate [extracellular space] + ATP [cytosol] + H2O [cytosol] -> ADP [cytosol] + L-alanyl-L-aspartate [cytosol] + H+ [cytosol] + phosphate [cytosol]. L-alanyl-L-aspartate transport via ABC system, encoded by (IAY_RS09690 or IAY_RS16990 or IAY_RS18225 or IAY_RS10150 or IAY_RS09855) or (IAY_RS09865 or IAY_RS18235 or IAY_RS20520 or IAY_RS17000 or IAY_RS18645) or (IAY_RS09695 or IAY_RS18230 or IAY_RS16995 or IAY_RS09860) or IAY_RS10130 or (IAY_RS03490 or IAY_RS03475 or IAY_RS23325 or IAY_RS08725 or IAY_RS18245 or IAY_RS00085 or IAY_RS09830 or IAY_RS13730 or IAY_RS09850 or IAY_RS12990 or IAY_RS17010 or IAY_RS16980 or IAY_RS09835).
- L-alanyl-L-glutamine [extracellular space] + ATP [cytosol] + H2O [cytosol] -> ADP [cytosol] + L-alanyl-L-glutamine [cytosol] + H+ [cytosol] + phosphate [cytosol]. L-alanyl-L-glutamine transport via ABC system, encoded by (IAY_RS10150 or IAY_RS09855 or IAY_RS09690 or IAY_RS18225 or IAY_RS16990) or (IAY_RS18235 or IAY_RS09865 or IAY_RS18645 or IAY_RS20520 or IAY_RS17000) or (IAY_RS18230 or IAY_RS09695 or IAY_RS16995 or IAY_RS09860) or IAY_RS10130 or (IAY_RS16980 or IAY_RS17010 or IAY_RS12990 or IAY_RS09835 or IAY_RS13730 or IAY_RS09850 or IAY_RS09830 or IAY_RS03490 or IAY_RS00085 or IAY_RS18245 or IAY_RS08725 or IAY_RS23325 or IAY_RS03475).
- L-alanyl-L-glutamate [extracellular space] + ATP [cytosol] + H2O [cytosol] -> ADP [cytosol] + L-alanyl-L-glutamate [cytosol] + H+ [cytosol] + phosphate [cytosol]. L-alanyl-L-glutamate transport via ABC system, encoded by (IAY_RS16990 or IAY_RS18225 or IAY_RS09690 or IAY_RS09855 or IAY_RS10150) or (IAY_RS18235 or IAY_RS09865 or IAY_RS18645 or IAY_RS20520 or IAY_RS17000) or (IAY_RS09860 or IAY_RS16995 or IAY_RS09695 or IAY_RS18230) or IAY_RS10130 or (IAY_RS03490 or IAY_RS03475 or IAY_RS08725 or IAY_RS23325 or IAY_RS18245 or IAY_RS00085 or IAY_RS09830 or IAY_RS09850 or IAY_RS13730 or IAY_RS16980 or IAY_RS17010 or IAY_RS09835 or IAY_RS12990).
- L-alanylglycine [extracellular space] + ATP [cytosol] + H2O [cytosol] -> ADP [cytosol] + L-alanylglycine [cytosol] + H+ [cytosol] + phosphate [cytosol]. L-alanylglycine transport via ABC system, encoded by (IAY_RS09690 or IAY_RS18225 or IAY_RS16990 or IAY_RS10150 or IAY_RS09855) or (IAY_RS09865 or IAY_RS18235 or IAY_RS20520 or IAY_RS17000 or IAY_RS18645) or (IAY_RS09860 or IAY_RS09695 or IAY_RS18230 or IAY_RS16995) or IAY_RS10130 or (IAY_RS09835 or IAY_RS17010 or IAY_RS16980 or IAY_RS12990 or IAY_RS13730 or IAY_RS09850 or IAY_RS09830 or IAY_RS00085 or IAY_RS18245 or IAY_RS23325 or IAY_RS08725 or IAY_RS03475 or IAY_RS03490).
- L-alanyl-L-histidine [extracellular space] + ATP [cytosol] + H2O [cytosol] -> ADP [cytosol] + L-alanyl-L-histidine [cytosol] + H+ [cytosol] + phosphate [cytosol]. L-alanyl-L-histidine transport via ABC system, encoded by (IAY_RS09855 or IAY_RS10150 or IAY_RS16990 or IAY_RS18225 or IAY_RS09690) or (IAY_RS17000 or IAY_RS20520 or IAY_RS18645 or IAY_RS09865 or IAY_RS18235) or (IAY_RS09860 or IAY_RS16995 or IAY_RS18230 or IAY_RS09695) or IAY_RS10130 or (IAY_RS03475 or IAY_RS08725 or IAY_RS23325 or IAY_RS18245 or IAY_RS00085 or IAY_RS03490 or IAY_RS09830 or IAY_RS09850 or IAY_RS13730 or IAY_RS12990 or IAY_RS17010 or IAY_RS16980 or IAY_RS09835).
- L-alanyl-L-leucine [extracellular space] + ATP [cytosol] + H2O [cytosol] -> ADP [cytosol] + L-alanyl-L-leucine [cytosol] + H+ [cytosol] + phosphate [cytosol]. L-alanyl-L-leucine transport via ABC system, encoded by (IAY_RS09855 or IAY_RS10150 or IAY_RS16990 or IAY_RS18225 or IAY_RS09690) or (IAY_RS18645 or IAY_RS20520 or IAY_RS17000 or IAY_RS18235 or IAY_RS09865) or (IAY_RS16995 or IAY_RS09695 or IAY_RS18230 or IAY_RS09860) or IAY_RS10130 or (IAY_RS17010 or IAY_RS12990 or IAY_RS16980 or IAY_RS09835 or IAY_RS09850 or IAY_RS13730 or IAY_RS09830 or IAY_RS03490 or IAY_RS00085 or IAY_RS18245 or IAY_RS23325 or IAY_RS08725 or IAY_RS03475).
- L-alanine [extracellular space] <-> L-alanine [cytosol]. Transport of Alanine via Pat4, encoded by 718222.3.5736.peg.
- L-alanyl-L-threonine [extracellular space] + ATP [cytosol] + H2O [cytosol] -> ADP [cytosol] + L-alanyl-L-threonine [cytosol] + H+ [cytosol] + phosphate [cytosol]. L-alanyl-L-threonine transport via ABC system, encoded by (IAY_RS10150 or IAY_RS09855 or IAY_RS09690 or IAY_RS18225 or IAY_RS16990) or (IAY_RS18645 or IAY_RS20520 or IAY_RS17000 or IAY_RS18235 or IAY_RS09865) or (IAY_RS16995 or IAY_RS09695 or IAY_RS18230 or IAY_RS09860) or IAY_RS10130 or (IAY_RS12990 or IAY_RS17010 or IAY_RS16980 or IAY_RS09835 or IAY_RS09850 or IAY_RS13730 or IAY_RS09830 or IAY_RS03490 or IAY_RS00085 or IAY_RS18245 or IAY_RS23325 or IAY_RS08725 or IAY_RS03475).
- L-alanine [extracellular space] + Sodium [extracellular space] -> L-alanine [cytosol] + Sodium [cytosol]. Alanine-Sodium Symporter, encoded by IAY_RS31710 or IAY_RS23240 or IAY_RS31715 or IAY_RS31770 or IAY_RS33055.
- Arbutin [extracellular space] + Phosphoenolpyruvate [cytosol] -> Arbutin 6-phosphate [cytosol] + Pyruvate [cytosol]. arbutin transport via PEP:Pyr PTS, encoded by unknown genes and IAY_RS06070 and unknown genes.
- L-arginine [extracellular space] + H+ [extracellular space] -> L-arginine [cytosol] + H+ [cytosol]. L arginine transport in via proton symport, encoded by IAY_RS33085 or IAY_RS00605 or IAY_RS33405 or IAY_RS30420.
- L-arginine [extracellular space] + Ornithine [cytosol] <-> L-arginine [cytosol] + Ornithine [extracellular space]. Y+Lat2 Utilized Transport, encoded by 718222.3.2953.peg or 718222.3.3174.peg or 718222.3.5202.peg or 718222.3.5667.peg.
- Arsenobetaine [extracellular space] + ATP [cytosol] + H2O [cytosol] -> ADP [cytosol] + Arsenobetaine [cytosol] + H+ [cytosol] + phosphate [cytosol]. arsenobetaine transport in via ABC system, encoded by (IAY_RS23005 or IAY_RS20580) and (IAY_RS20580 or IAY_RS22995) and (IAY_RS23000 or IAY_RS20575).
- Arsenobetaine [extracellular space] + H+ [extracellular space] <-> Arsenobetaine [cytosol] + H+ [cytosol]. arsenobetaine transport in via proton symport, encoded by IAY_RS25630 or IAY_RS32650.
- L-asparagine [extracellular space] + H+ [extracellular space] <-> L-asparagine [cytosol] + H+ [cytosol]. L-asparagine reversible transport via proton symport, no gene assigned.
- arsenite [extracellular space] <-> arsenite [cytosol]. arsenite transport via diffusion, encoded by IAY_RS32440 or IAY_RS02760 or IAY_RS25725.
- arsenate [extracellular space] <-> arsenate [cytosol]. Arsenate transport via permease, encoded by IAY_RS25725 or IAY_RS32440 or IAY_RS02760.
- L-aspartate [extracellular space] + H+ [extracellular space] <-> L-aspartate [cytosol] + H+ [cytosol]. L-aspartate reversible transport via proton symport, encoded by IAY_RS14000 or IAY_RS15805.
- (R)-3-hydroxybutyrate [extracellular space] <-> (R)-3-hydroxybutyrate [cytosol]. Transport of (R)-3-hydroxybutanoate [extraorganism-cytosol](passive), encoded by IAY_RS20290.
- R R 2 3 Butanediol [cytosol] <-> R R 2 3 Butanediol [extracellular space]. R R butanediol transport inout via diffusion reversible, no gene assigned.
- ATP [cytosol] + Biotin [extracellular space] + H2O [cytosol] -> ADP [cytosol] + Biotin [cytosol] + H+ [cytosol] + phosphate [cytosol]. Biotin transport via ABC system, encoded by 718222.3.5552_16.peg or 718222.3.773_16.peg.
- ATP [cytosol] + butanesulfonate [extracellular space] + H2O [cytosol] -> ADP [cytosol] + butanesulfonate [cytosol] + H+ [cytosol] + phosphate [cytosol]. butanesulfonate transport via ABC system, encoded by IAY_RS00280 and IAY_RS00275 and IAY_RS00270.
- Butyrate [extracellular space] + H+ [extracellular space] <-> Butyrate [cytosol] + H+ [cytosol]. Butyrate Transport via Proton Symport, Reversible, encoded by IAY_RS02025.
- Benzamide [extracellular space] + H+ [extracellular space] <-> Benzamide [cytosol] + H+ [cytosol]. Benzamide transport via proton symport, no gene assigned.
- benzoate [cytosol] -> benzoate [extracellular space]. beta-glucuronidase reaction product export Benzoate, no gene assigned.
- calcium(2+) [extracellular space] + H+ [cytosol] -> calcium(2+) [cytosol] + H+ [extracellular space]. Calcium transport via proton antiport, irreversible, encoded by IAY_RS30485 or WP_000482131.1.
- ATP [cytosol] + Cadmium [cytosol] + H2O [cytosol] -> ADP [cytosol] + Cadmium [extracellular space] + H+ [cytosol] + phosphate [cytosol]. cadmium transport out via ABC system (EC 3.6.3.3, 3.6.3.46), encoded by IAY_RS04220 or IAY_RS30530.
- Cadmium [cytosol] + H+ [extracellular space] + potassium [extracellular space] <-> Cadmium [extracellular space] + H+ [cytosol] + potassium [cytosol]. cadmium transport out via antiport, reversible, encoded by IAY_RS14455.
- potassium [extracellular space] <-> potassium [cytosol]. potassium transport via uniport reversible (facilitated diffusion), no gene assigned.
- H+ [extracellular space] + potassium [cytosol] -> H+ [cytosol] + potassium [extracellular space]. potassium proton antiporter irreversible, encoded by IAY_RS16360 or IAY_RS16405 or IAY_RS05720.
- ATP [cytosol] + H2O [cytosol] + potassium [extracellular space] -> ADP [cytosol] + H+ [extracellular space] + potassium [cytosol] + phosphate [cytosol]. H+/K+ Gastric/Non-Gastric P-ATPase And ABC ATPase (EC 3.6.3.10, 3.6.3.12), encoded by IAY_RS18940 or IAY_RS18945 or IAY_RS18935.
- H+ [extracellular space] + potassium [extracellular space] + Zinc [cytosol] <-> H+ [cytosol] + potassium [cytosol] + Zinc [extracellular space]. Zinc transport out via antiport, encoded by IAY_RS14455.
- ATP [cytosol] + H2O [cytosol] + Zinc [extracellular space] -> ADP [cytosol] + H+ [cytosol] + phosphate [cytosol] + Zinc [cytosol]. zinc transport via ABC system (EC 3.6.3.5), encoded by IAY_RS13020 and IAY_RS07235 and IAY_RS07240.
- cellobiose [extracellular space] + Phosphoenolpyruvate [cytosol] -> 6-Phospho-beta-D-glucosyl-(1,4)-D-glucose [cytosol] + Pyruvate [cytosol]. cellobiose transport via PEPPyr PTS, encoded by ((IAY_RS25805 or IAY_RS25780 or IAY_RS18700) and (IAY_RS25785 or IAY_RS18710 or IAY_RS25810)) or (IAY_RS25775 or IAY_RS25800 or IAY_RS18705).
- ATP [cytosol] + L-cysteinylglycine [extracellular space] + H2O [cytosol] -> ADP [cytosol] + L-cysteinylglycine [cytosol] + H+ [cytosol] + phosphate [cytosol]. L-cysteinylglycine transport via ABC system, encoded by (IAY_RS10150 or IAY_RS09855 or IAY_RS09690 or IAY_RS18225 or IAY_RS16990) or (IAY_RS18235 or IAY_RS09865 or IAY_RS18645 or IAY_RS17000 or IAY_RS20520) or (IAY_RS09695 or IAY_RS18230 or IAY_RS16995 or IAY_RS09860) or IAY_RS10130 or (IAY_RS00085 or IAY_RS18245 or IAY_RS23325 or IAY_RS08725 or IAY_RS03475 or IAY_RS03490 or IAY_RS16980 or IAY_RS17010 or IAY_RS09835 or IAY_RS12990 or IAY_RS13730 or IAY_RS09850 or IAY_RS09830).
- Choline [extracellular space] + H+ [extracellular space] <-> Choline [cytosol] + H+ [cytosol]. choline transport via proton symport, reversible, encoded by IAY_RS24625.
- Citrate [extracellular space] + H+ [extracellular space] -> Citrate [cytosol] + H+ [cytosol]. citrate transport in via proton symport, no gene assigned.
- CO2 [extracellular space] <-> CO2 [cytosol]. CO2 Transporter via Diffusion, no gene assigned.
- Co2+ [cytosol] <-> Co2+ [extracellular space]. cobalt transport in/out via permease (no H+), encoded by WP_002026281.1 or IAY_RS12945 or IAY_RS06260 or IAY_RS01395.
- ATP [cytosol] + crotonobetaine [extracellular space] + H2O [cytosol] -> ADP [cytosol] + crotonobetaine [cytosol] + H+ [cytosol] + phosphate [cytosol]. Crotono-betaine ABC transport, encoded by (IAY_RS20575 or IAY_RS23000) and (IAY_RS22995 or IAY_RS20580) and (IAY_RS20580 or IAY_RS23005).
- L-cysteine [extracellular space] + H+ [extracellular space] <-> L-cysteine [cytosol] + H+ [cytosol]. L-cysteine reversible transport via proton symport, no gene assigned.
- Cytidine [extracellular space] + H+ [extracellular space] <-> Cytidine [cytosol] + H+ [cytosol]. Cytidine Transport in via Proton Symport, Reversible, encoded by IAY_RS11035.
- 2-deoxyadenosine [extracellular space] + H+ [extracellular space] <-> 2-deoxyadenosine [cytosol] + H+ [cytosol]. deoxyadenosine transport in via proton symport reversible, encoded by IAY_RS11035 and unknown gene.
- D-alanine [extracellular space] + H+ [extracellular space] <-> D-alanine [cytosol] + H+ [cytosol]. D-Alanine Transport via Proton Symport, encoded by IAY_RS33350 or (IAY_RS33350 and unknown gene).
- Deoxycytidine [extracellular space] + H+ [extracellular space] <-> Deoxycytidine [cytosol] + H+ [cytosol]. deoxycytidine transport in via proton symport reversible, encoded by IAY_RS11035.
- ATP [cytosol] + Dextrin [extracellular space] + H2O [cytosol] -> ADP [cytosol] + Dextrin [cytosol] + H+ [cytosol] + phosphate [cytosol]. Dextrin uptake via ABC transporter, no gene assigned.
- ATP [cytosol] + Gemcitabine [extracellular space] + H2O [cytosol] -> ADP [cytosol] + Gemcitabine [cytosol] + H+ [cytosol] + phosphate [cytosol]. Gemcitabine (2,2-difluorodeoxycytidine) Purine nucleoside ABC transporter, no gene assigned.
- 2,2-Difluorodeoxyuridine [cytosol] -> 2,2-Difluorodeoxyuridine [extracellular space]. 2,2-Difluorodeoxyuridine export, no gene assigned.
- Deoxyguanosine [extracellular space] + H+ [extracellular space] -> Deoxyguanosine [cytosol] + H+ [cytosol]. deoxyguanosine transport in via proton symport, encoded by IAY_RS11035.
- Deoxyinosine [extracellular space] + H+ [extracellular space] -> Deoxyinosine [cytosol] + H+ [cytosol]. deoxyinosine transport in via proton symport, encoded by IAY_RS11035.
- ATP [cytosol] + 2-deoxy-D-ribose [extracellular space] + H2O [cytosol] -> ADP [cytosol] + 2-deoxy-D-ribose [cytosol] + H+ [cytosol] + phosphate [cytosol]. Deoxyribose transport via ABC system, encoded by IAY_RS33210 and IAY_RS33215 and IAY_RS33205 and IAY_RS33220.
- H+ [extracellular space] + D-serine [extracellular space] <-> H+ [cytosol] + D-serine [cytosol]. d_Serine transport via proton symport, encoded by IAY_RS33350.
- Deoxyuridine [extracellular space] + H+ [extracellular space] -> Deoxyuridine [cytosol] + H+ [cytosol]. deoxyuridine transport in via proton symport, encoded by IAY_RS11035.
- H+ [extracellular space] + D-lactate [extracellular space] <-> H+ [cytosol] + D-lactate [cytosol]. D-Lactate Transport via Proton Symport, no gene assigned.
- ATP [cytosol] + ethanesulfonate [extracellular space] + H2O [cytosol] -> ADP [cytosol] + ethanesulfonate [cytosol] + H+ [cytosol] + phosphate [cytosol]. ethanesulfonate transport via ABC system, encoded by IAY_RS00270 and IAY_RS00275 and IAY_RS00280.
- Ethanol [extracellular space] + H+ [extracellular space] <-> Ethanol [cytosol] + H+ [cytosol]. ethanol reversible transport via proton symport, no gene assigned.
- 5-Fluorocytosine [extracellular space] <-> 5-Fluorocytosine [cytosol]. 5-fluorocytosine transport via Faciliated Diffusion, encoded by 718222.3.4347.peg.
- ATP [cytosol] + Fe2+ [extracellular space] + H2O [cytosol] -> ADP [cytosol] + Fe2+ [cytosol] + H+ [cytosol] + phosphate [cytosol]. iron (II) transport via ABC system, encoded by IAY_RS28090 or IAY_RS33445 or IAY_RS33450.
- ATP [cytosol] + Fe3+ [extracellular space] + H2O [cytosol] -> ADP [cytosol] + Fe3+ [cytosol] + H+ [cytosol] + phosphate [cytosol]. iron (III) transport via ABC system (EC 3.6.3.30), no gene assigned.
- ATP [cytosol] + Ferrichrome [extracellular space] + H2O [cytosol] -> ADP [cytosol] + Ferrichrome [cytosol] + H+ [cytosol] + phosphate [cytosol]. Ferrichrome transport via ABC module, encoded by (IAY_RS30880 or IAY_RS02780 or IAY_RS24935) and unknown genes.
- ATP [cytosol] + 2 Citrate [extracellular space] + Fe3+ [extracellular space] + H2O [cytosol] -> ADP [cytosol] + 2 Citrate [cytosol] + Fe3+ [cytosol] + H+ [cytosol] + phosphate [cytosol]. iron (III) dicitrate transport via ABC system, encoded by IAY_RS02775 or IAY_RS20455.
- ATP [cytosol] + Folate [cytosol] + H2O [cytosol] -> ADP [cytosol] + Folate [extracellular space] + H+ [cytosol] + phosphate [cytosol]. Folate Transport by ABCa11, encoded by 718222.3.6409_27.peg or 718222.3.6410_27.peg or 718222.3.6411_26.peg.
- Formate [extracellular space] + H+ [extracellular space] <-> Formate [cytosol] + H+ [cytosol]. formate transport in via proton symport, encoded by IAY_RS03385 or IAY_RS04205.
- D-Fructose [extracellular space] + Phosphoenolpyruvate [cytosol] -> D-Fructose 1-phosphate [cytosol] + Pyruvate [cytosol]. D-fructose transport via PEP:Pyr PTS, encoded by IAY_RS06070 and IAY_RS04150 and unknown gene and IAY_RS04150 and IAY_RS04150.
- D-Fructose [extracellular space] <-> D-Fructose [cytosol]. Transport of D-Fructose via Uniport, no gene assigned.
- galactitol [extracellular space] + Phosphoenolpyruvate [cytosol] -> Galactitol 1-phosphate [cytosol] + Pyruvate [cytosol]. Galactitol transport via PEP:Pyr PTS, encoded by unknown gene and IAY_RS06070 and unknown genes.
- D-Glucosamine [extracellular space] + Phosphoenolpyruvate [cytosol] -> D-Glucosamine 6-phosphate [cytosol] + Pyruvate [cytosol]. D-glucosamine transport via PEP:Pyr PTS, encoded by unknown gene and IAY_RS06070.
- ATP [cytosol] + gamma-butyrobetaine [extracellular space] + H2O [cytosol] -> ADP [cytosol] + gamma-butyrobetaine [cytosol] + H+ [cytosol] + phosphate [cytosol]. gbbtn[c] ABC transport, encoded by (IAY_RS23000 or IAY_RS20575) and (IAY_RS20580 or IAY_RS22995) and (IAY_RS23005 or IAY_RS20580).
- glycolaldehyde [extracellular space] <-> glycolaldehyde [cytosol]. Glycoaldehydye reversible transport, no gene assigned.
- D-gluconate [extracellular space] + H+ [extracellular space] <-> D-gluconate [cytosol] + H+ [cytosol]. D-gluconate transport via proton symport, reversible, encoded by IAY_RS20535.
- ATP [cytosol] + D-glucose [extracellular space] + H2O [cytosol] -> ADP [cytosol] + D-glucose [cytosol] + H+ [cytosol] + phosphate [cytosol]. D-glucose transport via ABC system (EC 3.6.3.17), no gene assigned.
- D-glucose [extracellular space] + Phosphoenolpyruvate [cytosol] -> D-Glucose 6-phosphate [cytosol] + Pyruvate [cytosol]. D-glucose transport via PEP:Pyr PTS, encoded by (unknown gene and IAY_RS25235 and unknown genes and IAY_RS25235 and unknown gene and IAY_RS06070) or (IAY_RS30725 and IAY_RS30725).
- D-glucose [extracellular space] + H+ [extracellular space] -> D-glucose [cytosol] + H+ [cytosol]. D-glucose transport in via proton symport, encoded by IAY_RS29050.
- L-glutamine [extracellular space] + Sodium [extracellular space] -> L-glutamine [cytosol] + Sodium [cytosol]. Transport of L-Glutamine  via Sodium Symport, Reversible, encoded by IAY_RS01330.
- L-glutamate [extracellular space] + H+ [extracellular space] <-> L-glutamate [cytosol] + H+ [cytosol]. L-glutamate transport via proton symport, reversible, encoded by IAY_RS16015 or (IAY_RS15805 or IAY_RS14000).
- ATP [cytosol] + Glycyl-L-asparagine [extracellular space] + H2O [cytosol] -> ADP [cytosol] + Glycyl-L-asparagine [cytosol] + H+ [cytosol] + phosphate [cytosol]. Glycyl-L-asparagine transport via ABC system, encoded by (IAY_RS09855 or IAY_RS10150 or IAY_RS18225 or IAY_RS16990 or IAY_RS09690) or (IAY_RS18645 or IAY_RS17000 or IAY_RS20520 or IAY_RS18235 or IAY_RS09865) or (IAY_RS09860 or IAY_RS18230 or IAY_RS09695 or IAY_RS16995) or IAY_RS10130 or (IAY_RS03490 or IAY_RS00085 or IAY_RS18245 or IAY_RS23325 or IAY_RS08725 or IAY_RS03475 or IAY_RS12990 or IAY_RS17010 or IAY_RS16980 or IAY_RS09835 or IAY_RS09850 or IAY_RS13730 or IAY_RS09830).
- ATP [cytosol] + Glycyl-L-aspartate [extracellular space] + H2O [cytosol] -> ADP [cytosol] + Glycyl-L-aspartate [cytosol] + H+ [cytosol] + phosphate [cytosol]. Glycyl-L-aspartate transport via ABC system, encoded by (IAY_RS09855 or IAY_RS10150 or IAY_RS16990 or IAY_RS18225 or IAY_RS09690) or (IAY_RS09865 or IAY_RS18235 or IAY_RS17000 or IAY_RS20520 or IAY_RS18645) or (IAY_RS16995 or IAY_RS18230 or IAY_RS09695 or IAY_RS09860) or IAY_RS10130 or (IAY_RS16980 or IAY_RS17010 or IAY_RS12990 or IAY_RS09835 or IAY_RS09850 or IAY_RS13730 or IAY_RS09830 or IAY_RS00085 or IAY_RS18245 or IAY_RS08725 or IAY_RS23325 or IAY_RS03475 or IAY_RS03490).
- ATP [cytosol] + glycine betaine [extracellular space] + H2O [cytosol] -> ADP [cytosol] + glycine betaine [cytosol] + H+ [cytosol] + phosphate [cytosol]. Glycine betaine transport via ABC system, encoded by ((IAY_RS23000 or IAY_RS20575) and (IAY_RS22995 or IAY_RS20580) and (IAY_RS20580 or IAY_RS23005)) or (IAY_RS23000 or IAY_RS20575).
- glycine betaine [extracellular space] + H+ [extracellular space] <-> glycine betaine [cytosol] + H+ [cytosol]. Glycine betaine transport via proton symport, reversible, encoded by IAY_RS25630 or IAY_RS32650.
- ATP [cytosol] + Glycerol 3-phosphate [extracellular space] + H2O [cytosol] -> ADP [cytosol] + Glycerol 3-phosphate [cytosol] + H+ [cytosol] + phosphate [cytosol]. sn-Glycerol 3-phosphate transport via ABC system (EC 3.6.3.20), encoded by IAY_RS32715 or IAY_RS32730 or IAY_RS32725 or IAY_RS32720.
- Glycerol 3-phosphate [extracellular space] + H+ [extracellular space] -> Glycerol 3-phosphate [cytosol] + H+ [cytosol]. glycerol-3-phosphate transport in via proton symport irreversible, encoded by IAY_RS33180 or WP_000466386.1.
- ATP [cytosol] + Gly-Cys [extracellular space] + H2O [cytosol] -> ADP [cytosol] + Gly-Cys [cytosol] + H+ [cytosol] + phosphate [cytosol]. Gly-Cys ABC transporter, encoded by (IAY_RS09690 or IAY_RS16990 or IAY_RS18225 or IAY_RS10150 or IAY_RS09855) or (IAY_RS09865 or IAY_RS18235 or IAY_RS17000 or IAY_RS20520 or IAY_RS18645) or (IAY_RS09860 or IAY_RS16995 or IAY_RS09695 or IAY_RS18230) or IAY_RS10130 or (IAY_RS13730 or IAY_RS09850 or IAY_RS09830 or IAY_RS09835 or IAY_RS17010 or IAY_RS16980 or IAY_RS12990 or IAY_RS03490 or IAY_RS23325 or IAY_RS08725 or IAY_RS03475 or IAY_RS00085 or IAY_RS18245).
- Glycerol [cytosol] <-> Glycerol [extracellular space]. Glycerol Transport via Channel, encoded by IAY_RS17630.
- ATP [cytosol] + Glycyl-L-glutamine [extracellular space] + H2O [cytosol] -> ADP [cytosol] + Glycyl-L-glutamine [cytosol] + H+ [cytosol] + phosphate [cytosol]. Glycyl-L-glutamine transport via ABC system, encoded by (IAY_RS09855 or IAY_RS10150 or IAY_RS18225 or IAY_RS16990 or IAY_RS09690) or (IAY_RS09865 or IAY_RS18235 or IAY_RS20520 or IAY_RS17000 or IAY_RS18645) or (IAY_RS16995 or IAY_RS09695 or IAY_RS18230 or IAY_RS09860) or IAY_RS10130 or (IAY_RS03475 or IAY_RS23325 or IAY_RS08725 or IAY_RS18245 or IAY_RS00085 or IAY_RS03490 or IAY_RS09830 or IAY_RS13730 or IAY_RS09850 or IAY_RS16980 or IAY_RS17010 or IAY_RS09835 or IAY_RS12990).